One subsystem of Lahtvee2016 - Automatically generated model for S. cerevisiae - etoh40_2 (BioModels MODEL1511100004), a genome-scale metabolic model of Saccharomyces cerevisiae: 49 reactions.

- 2 acetyl-CoA <-> CoA + acetoacetyl-CoA in the cytosol. Acetyl-CoA acetyltransferase (EC 2.3.1.9), no gene assigned.
- ATP + lauric acid + CoA -> AMP + lauroyl-CoA + diphosphate in the cytosol. Long-chain-fatty-acid--CoA ligase 1 (EC 6.2.1.3), no gene assigned.
- malonyl-CoA + lauroyl-CoA -> CoA + CO2 + 3-keto-C14-CoA in the cytosol. Elongation of fatty acids protein 1, no gene assigned.
- NADPH + 3-keto-C14-CoA -> NADP(+) + 3-hydroxy-C14-CoA in the cytosol. Microsomal beta-keto-reductase (EC 1.-.-.-), no gene assigned.
- 3-hydroxy-C14-CoA -> H2O + trans-2-C14-CoA in the cytosol. Model-specific reaction, involved in the elongation of fatty acids, no gene assigned.
- NADPH + trans-2-C14-CoA -> NADP(+) + myristoyl-CoA in the cytosol. Enoyl reductase TSC13 (EC 1.3.1.38), no gene assigned.
- malonyl-CoA + myristoyl-CoA -> CoA + CO2 + 3-keto-C16-CoA in the cytosol. Elongation of fatty acids protein 1, no gene assigned.
- NADPH + 3-keto-C16-CoA -> NADP(+) + 3-hydroxy-C16-CoA in the cytosol. Microsomal beta-keto-reductase (EC 1.-.-.-), no gene assigned.
- 3-hydroxy-C16-CoA -> H2O + trans-2-C16-CoA in the cytosol. Model-specific reaction, involved in the elongation of fatty acids, no gene assigned.
- NADPH + trans-2-C16-CoA -> NADP(+) + palmitoyl-CoA in the cytosol. Enoyl reductase TSC13 (EC 1.3.1.38), no gene assigned.
- malonyl-CoA + palmitoyl-CoA -> CoA + CO2 + 3-keto-C18-CoA in the cytosol. Elongation of fatty acids protein 2, no gene assigned.
- NADPH + 3-keto-C18-CoA -> NADP(+) + 3-hydroxy-C18-CoA in the cytosol. Microsomal beta-keto-reductase (EC 1.-.-.-), no gene assigned.
- 3-hydroxy-C18-CoA -> H2O + trans-2-C18-CoA in the cytosol. Model-specific reaction, involved in the elongation of fatty acids, no gene assigned.
- NADPH + trans-2-C18-CoA -> NADP(+) + octadecanoyl-CoA in the cytosol. Enoyl reductase TSC13 (EC 1.3.1.38), no gene assigned.
- malonyl-CoA + octadecanoyl-CoA -> CoA + CO2 + 3-keto-C20-CoA in the cytosol. Elongation of fatty acids protein 2, no gene assigned.
- NADPH + 3-keto-C20-CoA -> NADP(+) + 3-hydroxy-C20-CoA in the cytosol. Microsomal beta-keto-reductase (EC 1.-.-.-), no gene assigned.
- 3-hydroxy-C20-CoA -> H2O + trans-2-C20-CoA in the cytosol. Model-specific reaction, involved in the elongation of fatty acids, no gene assigned.
- NADPH + trans-2-C20-CoA -> NADP(+) + C20-CoA in the cytosol. Enoyl reductase TSC13 (EC 1.3.1.38), no gene assigned.
- malonyl-CoA + C20-CoA -> CoA + CO2 + 3-keto-C22-CoA in the cytosol. Elongation of fatty acids protein 2, no gene assigned.
- NADPH + 3-keto-C22-CoA -> NADP(+) + 3-hydroxy-C22-CoA in the cytosol. Microsomal beta-keto-reductase (EC 1.-.-.-), no gene assigned.
- 3-hydroxy-C22-CoA -> H2O + trans-2-C22-CoA in the cytosol. Model-specific reaction, involved in the elongation of fatty acids, no gene assigned.
- NADPH + trans-2-C22-CoA -> NADP(+) + C22-CoA in the cytosol. Enoyl reductase TSC13 (EC 1.3.1.38), no gene assigned.
- malonyl-CoA + C22-CoA -> CoA + CO2 + 3-keto-C24-CoA in the cytosol. Elongation of fatty acids protein 2, no gene assigned.
- NADPH + 3-keto-C24-CoA -> NADP(+) + 3-hydroxy-C24-CoA in the cytosol. Microsomal beta-keto-reductase (EC 1.-.-.-), no gene assigned.
- 3-hydroxy-C24-CoA -> H2O + trans-2-C24-CoA in the cytosol. Model-specific reaction, involved in the elongation of fatty acids, no gene assigned.
- NADPH + trans-2-C24-CoA -> NADP(+) + C24-CoA in the cytosol. Enoyl reductase TSC13 (EC 1.3.1.38), no gene assigned.
- malonyl-CoA + C24-CoA -> CoA + CO2 + 3-keto-C26-CoA in the cytosol. Elongation of fatty acids protein 2, no gene assigned.
- NADPH + 3-keto-C26-CoA -> NADP(+) + 3-hydroxy-C26-CoA in the cytosol. Microsomal beta-keto-reductase (EC 1.-.-.-), no gene assigned.
- 3-hydroxy-C26-CoA -> H2O + trans-2-C26-CoA in the cytosol. Model-specific reaction, involved in the elongation of fatty acids, no gene assigned.
- NADPH + trans-2-C26-CoA -> NADP(+) + C26-CoA in the cytosol. Enoyl reductase TSC13 (EC 1.3.1.38), no gene assigned.
- octadecanoyl-CoA + 0.5 O2 -> H2O + octadecanoyl-9-ene-CoA in the cytosol. Acyl-CoA desaturase 1 (EC 1.14.19.1), no gene assigned.
- 0.00829 decanoyl-CoA + 0.00828 lauroyl-CoA + 0.0192 myristoyl-CoA + 0.154 palmitoyl-CoA + 0.0375 octadecanoyl-CoA + 0.00573 tetradecanoyl-9-ene-CoA + 0.605 hexadecanoyl-9-ene-CoA + 0.162 octadecanoyl-9-ene-CoA -> acyl CoAs in the cytosol. Model-specific reaction, pools acyl-CoAs, no gene assigned.
- palmitoyl-CoA + 0.5 O2 -> H2O + hexadecanoyl-9-ene-CoA in the cytosol. Acyl-CoA desaturase 1 (EC 1.14.19.1), no gene assigned.
- myristoyl-CoA + 0.5 O2 -> H2O + tetradecanoyl-9-ene-CoA in the cytosol. Acyl-CoA desaturase 1 (EC 1.14.19.1), no gene assigned.
- ATP + myristic acid + CoA -> AMP + myristoyl-CoA + diphosphate in the cytosol. Long-chain-fatty-acid--CoA ligase 1 (EC 6.2.1.3), no gene assigned.
- ATP + palmitic acid + CoA -> AMP + palmitoyl-CoA + diphosphate in the cytosol. Long-chain-fatty-acid--CoA ligase 1 (EC 6.2.1.3), no gene assigned.
- ATP + stearic acid + CoA -> AMP + octadecanoyl-CoA + diphosphate in the cytosol. Long-chain-fatty-acid--CoA ligase 3 (EC 6.2.1.3), no gene assigned.
- ATP + CoA + hexadecanoyl-9-ene acid -> AMP + diphosphate + hexadecanoyl-9-ene-CoA in the cytosol. Long-chain-fatty-acid--CoA ligase 4 (EC 6.2.1.3), no gene assigned.
- ATP + oleic acid + CoA -> AMP + diphosphate + octadecanoyl-9-ene-CoA in the cytosol. Long-chain-fatty-acid--CoA ligase 4 (EC 6.2.1.3), no gene assigned.
- ATP + CoA + tetradecanoyl-9-ene acid -> AMP + diphosphate + tetradecanoyl-9-ene-CoA in the cytosol. Long-chain-fatty-acid--CoA ligase 4 (EC 6.2.1.3), no gene assigned.
- acetyl-CoA + carnitinium -> CoA + O-acetylcarnitine in the cytosol. Carnitine acetyltransferase (EC 2.3.1.-), no gene assigned.
- NADPH [mitochondria] + trans-but-2-enoyl-[acp] [mitochondria] <-> NADP(+) [mitochondria] + butyryl-[acp] [cytosol]. Enoyl-[acyl-carrier protein] reductase [NADPH, B-specific], mitochondrial (EC 1.3.1.10), no gene assigned.
- NADPH + trans-hex-2-enoyl-[acp] <-> NADP(+) + hexanoyl-[acp] in the mitochondria. Enoyl-[acyl-carrier protein] reductase [NADPH, B-specific], mitochondrial (EC 1.3.1.10), no gene assigned.
- NADPH + trans-oct-2-enoyl-[acp] <-> NADP(+) + octanoyl-[acp] in the mitochondria. Enoyl-[acyl-carrier protein] reductase [NADPH, B-specific], mitochondrial (EC 1.3.1.10), no gene assigned.
- NADPH + trans-dec-2-enoyl-[acp] <-> NADP(+) + decanoyl-[acp] in the mitochondria. Enoyl-[acyl-carrier protein] reductase [NADPH, B-specific], mitochondrial (EC 1.3.1.10), no gene assigned.
- NADPH + trans-dodec-2-enoyl-[acp] <-> NADP(+) + dodecanoyl-[acp] in the mitochondria. Enoyl-[acyl-carrier protein] reductase [NADPH, B-specific], mitochondrial (EC 1.3.1.10), no gene assigned.
- NADPH + trans-tetradec-2-enoyl-[acp] <-> NADP(+) + tetradecanoyl-[acp] in the mitochondria. Enoyl-[acyl-carrier protein] reductase [NADPH, B-specific], mitochondrial (EC 1.3.1.10), no gene assigned.
- NADPH + trans-hexadec-2-enoyl-[acp] <-> NADP(+) + hexadecanoyl-[acp] in the mitochondria. Enoyl-[acyl-carrier protein] reductase [NADPH, B-specific], mitochondrial (EC 1.3.1.10), no gene assigned.
- NADPH + trans-octadec-2-enoyl-[acp] <-> NADP(+) + stearoyl-[acp] in the mitochondria. Enoyl-[acyl-carrier protein] reductase [NADPH, B-specific], mitochondrial (EC 1.3.1.10), no gene assigned.

Subsystem: Fatty acid biosynthesis